85962.8 (emmamglass/Bacterial_Pathogens_GENRE_Database): Glutathione metabolism
Organism: Helicobacter pylori 26695
9 reactions and 5 genes.
The model file names no subsystems; reactions are grouped by the subsystem or pathway that their identifiers have in BiGG, VMH, KEGG or MetaCyc, so a group may be only a fragment of its pathway.
The model names genes by KEGG entries, such as hpy:HP0832. These are probably homologs, not this organism's own genes.

- Cadaverine + S-Adenosylmethioninamine <=> Aminopropylcadaverine + H+ + 5-Methylthioadenosine in the cytosol. S-adenosylmethioninamine:cadaverine 3-aminopropyltransferase (EC 2.5.1.16), encoded by hpy:HP0832.
- NADP + Isocitrate => NADPH + CO2 + 2-Oxoglutarate in the cytosol. Isocitrate Dehydrogenase (Nadp+) (EC 1.1.1.42), encoded by hpy:HP0027.
- R-S-Glutathione + H2O <=> R-S-Cysteinylglycine + L-Glutamate in the cytosol. (5-Glutamyl)-peptide:amino-acid 5-glutamyltransferase (EC 2.3.2.2), encoded by hpy:HP1118.
- H2O + GSH <=> L-Glutamate + Cys-Gly in the cytosol. Glutathione Gamma-Glutamylaminopeptidase (EC 2.3.2.2, 3.4.19.13), encoded by hpy:HP1118.
- Cys-Gly + H2O <=> Glycine + L-Cysteine in the cytosol. L-cysteinylglycine dipeptidase (EC 3.4.11.1, 3.4.11.2, 3.4.11.23), encoded by hpy:HP0570.
- R-S-Cysteinylglycine + H2O <=> Glycine + R-S-Alanine in the cytosol. Cytosol Aminopeptidase (EC 3.4.11.1, 3.4.11.2, 3.4.11.23), encoded by hpy:HP0570.
- L-Amino acid + GSH <=> (5-L-Glutamyl)-L-amino acid + Cys-Gly in the cytosol. Glutathione:L-Amino-Acid 5-Glutamyltransferase (EC 2.3.2.2), encoded by hpy:HP1118.
- GSH + ATP + Spermidine => Glutathionylspermidine + ADP + Phosphate + H+ in the cytosol. gamma-L-Glutamyl-L-cysteinyl-glycine:spermidine ligase (ADP-forming) (EC 6.3.1.8, 6.3.1.9), encoded by gni:GNIT_0241.
- H2O + Glutathionylspermidine <=> GSH + Spermidine in the cytosol. gamma-L-Glutamyl-L-cysteinyl-glycine:spermidine amidase (EC 3.5.1.-, 3.5.1.78), encoded by gni:GNIT_0241.

Genes: hpy:HP0832, hpy:HP0027, hpy:HP0570, gni:GNIT_0241, hpy:HP1118